# Cardiolipin Biosynthesis CL(12:0/18:0/20:1(13Z)/20:1(13Z)) (PW007951)

Organism: Saccharomyces cerevisiae S288C
Source: YMDB

## Reactions of these enzymes among the pathway's metabolites
1. PA(12:0/18:0) + Hydrogen Ion + Cytidine triphosphate => Pyrophosphate + CDP-DG(12:0/18:0); enzyme: Phosphatidate cytidylyltransferase (CDS1), Phosphatidate cytidylyltransferase, mitochondrial (TAM41)
2. CDP-DG(12:0/18:0) + Glycerol 3-phosphate => PGP(12:0/18:0) + Hydrogen Ion + Cytidine monophosphate; enzyme: CDP-diacylglycerol--glycerol-3-phosphate 3-phosphatidyltransferase (PGS1)
3. PGP(12:0/18:0) + Water => Phosphate + PG(12:0/18:0); enzyme: Phosphatidylglycerophosphatase GEP4, mitochondrial (GEP4)
4. PG(12:0/18:0) + CDP-DG(20:1(13Z)/20:1(13Z)) => Cytidine monophosphate + Hydrogen Ion + CL(12:0/18:0/20:1(13Z)/20:1(13Z)); enzyme: Cardiolipin synthase (CRD1)
5. CL(12:0/18:0/20:1(13Z)/20:1(13Z)) => 1-MLCL(0:0/16:0/16:0/16:0); enzyme: Cld1p (N1P9W4)
6. 2-MLCL(16:0/16:0/16:0/0:0) => CL(12:0/18:0/20:1(13Z)/20:1(13Z)); enzyme: Taz1p (N1NWI7)

## Proteins
Probable 1-acyl-sn-glycerol-3-phosphate acyltransferase (SLC1, YDL052C, P33333); Glycerol-3-phosphate O-acyltransferase 1 (GPT1, YBL011W, P32784); Glycerol-3-phosphate O-acyltransferase 2 (GPT2, YKR067W, P36148); Lysophospholipid acyltransferase (ALE1, YOR175C, Q08548); CDP-diacylglycerol--glycerol-3-phosphate 3-phosphatidyltransferase (PGS1, YCL004W, P25578); Phosphatidate cytidylyltransferase (CDS1, YBR029C, P38221); Cardiolipin synthase (CRD1, YDL142C, Q07560); Lipase 5 (TGL5, YOR081C, Q12043); Lipase 4 (TGL4, YKR089C, P36165); Phosphatidylglycerophosphatase GEP4, mitochondrial (GEP4, YHR100C, P38812); Taz1p (N1NWI7); Cld1p (N1P9W4); Mitochondrial distribution and morphology protein 35 (MDM35, YKL053C-A, O60200); Mitochondrial distribution and morphology protein 10 (MDM10, YAL010C, P18409); Maintenance of mitochondrial morphology protein 1 (MMM1, YLL006W, P41800); Mitochondrial distribution and morphology protein 34 (MDM34, YGL219C, P53083); Phosphatidate cytidylyltransferase, mitochondrial (TAM41, YGR046W, P53230); Protein UPS1, mitochondrial (UPS1, YLR193C, Q05776); Lysophosphatidic acid:oleoyl-CoA acyltransferase 1 (LOA1, YPR139C, Q06508); Mitochondrial distribution and morphology protein 12 (MDM12, YOL009C, Q92328)

## Metabolites
Coenzyme A; Glycerol 3-phosphate; Pyrophosphate; LPA(16:0/0:0); Cytidine triphosphate; Palmityl-CoA; Dihydroxyacetone phosphate; Cytidine monophosphate; NADPH; NADP; hexadec-2-enoyl-CoA; palmitoyl-CoA; hydron; water; phosphate; PA(16:0/16:1(9Z)); CL(12:0/18:0/20:1(13Z)/20:1(13Z)); 1-MLCL(0:0/16:0/16:0/16:0); 2-MLCL(16:0/16:0/16:0/0:0); CDP-DG(12:0/18:0); CDP-DG(20:1(13Z)/20:1(13Z)); PA(12:0/18:0); PGP(12:0/18:0); PG(12:0/18:0); Glycerone phosphate